Xylene degradation in Neisseria bacilliformis
Subsystem of 267212.13 (emmamglass/ProbioticsAndWomensHealth), a genome-scale metabolic model of Neisseria bacilliformis. It holds 4 reactions and 1 gene.
The model file names no subsystems; reactions are grouped by the subsystem or pathway that their identifiers have in BiGG, VMH, KEGG or MetaCyc, so a group may be only a fragment of its pathway.
Identifiers like hoh:Hoch_5279 are KEGG genes, often of other species, which seem to stand in for this genome's matching genes.

1. rxn03603, EC 1.14.12.-
   Toluate + NADPH + O2 + H+ => 4-Methylcyclohexa-3,5-diene-1,2-cis-diol-1-carboxylic acid + NADP  (cytosol)
   Genes: hoh:Hoch_5279

2. rxn03728, EC 1.14.12.-
   o-Toluate + NADH + O2 + H+ => 1,2-Dihydroxy-6-methylcyclohexa-3,5-dienecarboxylate + NAD  (cytosol)
   Genes: hoh:Hoch_5279

3. benzoate 1,2-dioxygenase, EC 1.14.12.-
   NADH + O2 + H+ + Toluate => 4-Methylcyclohexa-3,5-diene-1,2-cis-diol-1-carboxylic acid + NAD  (cytosol)
   Genes: hoh:Hoch_5279

4. benzoate 1,2-dioxygenase, EC 1.14.12.-
   m-toluate + NADH + O2 + H+ => 1,2-Dihydroxy-3-methylcyclohexa-3,5-dienecarboxylate + NAD  (cytosol)
   Genes: hoh:Hoch_5279